Cardiolipin Biosynthesis CL(i-12:0/a-21:0/a-21:0/i-24:0) (SMP0050502, PW051410)

Organism: Homo sapiens
Category: Disease

Description
Cardiolipin (CL) is an important component of the inner mitochondrial membrane where it constitutes about 20% of the total lipid composition. It is essential for the optimal function of numerous enzymes that are involved in mitochondrial energy metabolism. (Wikipedia) Cardiolipin biosynthesis occurs mainly in the mitochondria, but there also exists an alternative synthesis route for CDP-diacylglycerol that takes place in the endoplasmic reticulum. This second route may supplement this pathway. All membrane-localized enzymes are coloured dark green in the image. First, dihydroxyacetone phosphate (or glycerone phosphate) from glycolysis is used by the cytosolic enzyme glycerol-3-phosphate dehydrogenase [NAD(+)] to synthesize sn-glycerol 3-phosphate. Second, the mitochondrial outer membrane enzyme glycerol-3-phosphate acyltransferase esterifies an acyl-group to the sn-1 position of sn-glycerol 3-phosphate to form 1-acyl-sn-glycerol 3-phosphate (lysophosphatidic acid or LPA). Third, the enzyme 1-acyl-sn-glycerol-3-phosphate acyltransferase converts LPA into phosphatidic acid (PA or 1,2-diacyl-sn-glycerol 3-phosphate) by esterifying an acyl-group to the sn-2 position of the glycerol backbone. PA is then transferred to the inner mitochondrial membrane to continue cardiolipin synthesis. Fourth, magnesium-dependent phosphatidate cytidylyltransferase catalyzes the conversion of PA into CDP-diacylglycerol. Fifth, CDP-diacylglycerol--glycerol-3-phosphate 3-phosphatidyltransferase synthesizes phosphatidylglycerophosphate (PGP). Sixth, phosphatidylglycerophosphatase and protein-tyrosine phosphatase dephosphorylates PGP to form phosphatidylglycerol (PG). Last, cardiolipin synthase catalyzes the synthesis of cardiolipin by transferring a phosphatidyl group from a second CDP-diacylglycerol to PG. It requires a divalent metal cation cofactor. Newly synthesized cardiolipins undergo remodeling, a process carried out by the enzyme tafazzin. A mutated tafazzin gene disrupts this post-synthetic remodeling and causes Barth syndrome (BTHS), an X-linked human disease (PMID: 16973164). BTHS patients seem to lack acyl specificity and consequently, many potential cardiolipin species can exist (PMID: 16226238).

Proteins
Phosphatidate cytidylyltransferase 2 (CDS2, O95674); Cardiolipin synthase (CRLS1, Q9UJA2); CDP-diacylglycerol--glycerol-3-phosphate 3-phosphatidyltransferase, mitochondrial (PGS1, Q32NB8); Glycerol-3-phosphate acyltransferase 1, mitochondrial (GPAM, Q9HCL2); Glycerol-3-phosphate dehydrogenase [NAD(+)], cytoplasmic (GPD1, P21695); Phosphatidylglycerophosphatase and protein-tyrosine phosphatase 1 (PTPMT1, Q8WUK0); 1-acyl-sn-glycerol-3-phosphate acyltransferase epsilon (AGPAT5, Q9NUQ2)

Metabolites
Anteisoheneicosanoyl-CoA; CDP-DG(a-21:0/i-24:0); CDP-DG(i-12:0/a-21:0); CL(i-12:0/a-21:0/a-21:0/i-24:0); Coenzyme A; Cytidine monophosphate; Cytidine triphosphate; Dihydroxyacetone phosphate; Glycerol 3-phosphate; Hydrogen Ion; Isododecanoyl-CoA; LPA(i-12:0/0:0); NAD; NADH; PA(i-12:0/a-21:0); PG(i-12:0/a-21:0); PGP(i-12:0/a-21:0); Phosphate; Pyrophosphate; Water

Steps
1. NADH + Dihydroxyacetone phosphate + Hydrogen Ion => NAD + Glycerol 3-phosphate; catalyst: Glycerol-3-phosphate dehydrogenase [NAD(+)], cytoplasmic (GPD1)
2. Isododecanoyl-CoA + Glycerol 3-phosphate => Coenzyme A + LPA(i-12:0/0:0); catalyst: Glycerol-3-phosphate acyltransferase 1, mitochondrial (GPAM)
3. LPA(i-12:0/0:0) + Anteisoheneicosanoyl-CoA => Coenzyme A + PA(i-12:0/a-21:0); catalyst: 1-acyl-sn-glycerol-3-phosphate acyltransferase epsilon (AGPAT5)
4. Cytidine triphosphate + PA(i-12:0/a-21:0) => CDP-DG(i-12:0/a-21:0) + Pyrophosphate; catalyst: Phosphatidate cytidylyltransferase 2 (CDS2); EC 2.7.7.41
5. CDP-DG(i-12:0/a-21:0) + Glycerol 3-phosphate => Cytidine monophosphate + PGP(i-12:0/a-21:0); catalyst: CDP-diacylglycerol--glycerol-3-phosphate 3-phosphatidyltransferase, mitochondrial (PGS1); EC 2.7.8.5
6. Water + PGP(i-12:0/a-21:0) => Phosphate + PG(i-12:0/a-21:0); catalyst: Phosphatidylglycerophosphatase and protein-tyrosine phosphatase 1 (PTPMT1)
7. CDP-DG(a-21:0/i-24:0) + PG(i-12:0/a-21:0) => Cytidine monophosphate + CL(i-12:0/a-21:0/a-21:0/i-24:0); catalyst: Cardiolipin synthase (CRLS1)

Linked pathways
Glycolysis via Dihydroxyacetone phosphate

References
PMID 16678169, PMID 21173190, PMID 22409430, PMID 18238778, PMID 16460752, PMID 24549054, PMID 7772607, PMID 14702039, PMID 17974005